A KEGG organism pathway
Organism: Sporothrix schenckii (Eukaryotes > Fungi > Ascomycetes > Sordariomycetes) (part 3 of 3)
The steps and any description are KEGG's general ones. This genome's genes are matched to them by orthology.

[Further reactions]
* sn-Glycerol 3-phosphate <=> Glycerone phosphate. sn-Glycerol 3-phosphate + NAD+ <=> Glycerone phosphate + NADH + H+ (R00842, EC 1.1.1.8). Catalysed by glycerol-3-phosphate dehydrogenase (NAD+): SPSK_00131.
* sn-Glycerol 3-phosphate <=> Glycerone phosphate. sn-Glycerol 3-phosphate + FAD <=> Glycerone phosphate + FADH2 (R00848, EC 1.1.5.3). Catalysed by glycerol-3-phosphate dehydrogenase: SPSK_01535, SPSK_07174.
* sn-Glycerol 3-phosphate <=> 1-Acyl-sn-glycerol 3-phosphate. sn-Glycerol 3-phosphate + Acyl-CoA <=> 1-Acyl-sn-glycerol 3-phosphate + CoA (R00851, EC 2.3.1.15). Catalysed by glycerol-3-phosphate O-acyltransferase / dihydroxyacetone phosphate acyltransferase: SPSK_07062.
* D-Ribulose 5-phosphate <=> D-Xylulose 5-phosphate (R01529, EC 5.1.3.1). Catalysed by ribulose-phosphate 3-epimerase: SPSK_00887.
* 4-Hydroxy-3-polyprenylbenzoate <=> 3,4-Dihydroxy-5-polyprenylbenzoate. 4-Hydroxy-3-polyprenylbenzoate + 2 Reduced [2Fe-2S] ferredoxin + Oxygen + 2 H+ <=> 3,4-Dihydroxy-5-polyprenylbenzoate + 2 Oxidized [2Fe-2S] ferredoxin + H2O (R08770, EC 1.14.15.45). Catalysed by 4-hydroxy-3-polyprenylbenzoate 5-hydroxylase / 2-methoxy-6-polyprenylphenol 4-hydroxylase: SPSK_05189.
* 3,4-Dihydroxy-5-polyprenylbenzoate <=> 3-Methoxy-4-hydroxy-5-polyprenylbenzoate. 3,4-Dihydroxy-5-polyprenylbenzoate + S-Adenosyl-L-methionine <=> 3-Methoxy-4-hydroxy-5-polyprenylbenzoate + S-Adenosyl-L-homocysteine (R08771, EC 2.1.1.114). Catalysed by polyprenyldihydroxybenzoate methyltransferase / 3-demethylubiquinol 3-O-methyltransferase: SPSK_05377.
* 3-Methoxy-4-hydroxy-5-polyprenylbenzoate <=> 2-Polyprenyl-6-methoxyphenol. 3-Methoxy-4-hydroxy-5-polyprenylbenzoate <=> 2-Polyprenyl-6-methoxyphenol + CO2 (R08772, EC 4.1.1.130). Catalysed by 4-hydroxy-3-methoxy-5-polyprenylbenzoate decarboxylase: SPSK_01865.
* 2-Polyprenyl-6-methoxyphenol <=> 2-Polyprenyl-6-methoxy-1,4-benzoquinone. 2-Polyprenyl-6-methoxyphenol + Oxygen <=> 2-Polyprenyl-6-methoxy-1,4-benzoquinone + H2O (R08773, EC 1.14.13.-). Catalysed by 4-hydroxy-3-polyprenylbenzoate 5-hydroxylase / 2-methoxy-6-polyprenylphenol 4-hydroxylase: SPSK_05189.
* 2-Polyprenyl-6-methoxy-1,4-benzoquinone <=> 2-Polyprenyl-3-methyl-6-methoxy-1,4-benzoquinone. 2-Polyprenyl-6-methoxy-1,4-benzoquinone + S-Adenosyl-L-methionine <=> 2-Polyprenyl-3-methyl-6-methoxy-1,4-benzoquinone + S-Adenosyl-L-homocysteine (R08774). Catalysed by 2-methoxy-6-polyprenyl-1,4-benzoquinol methylase: SPSK_10372.
* 2-Polyprenyl-3-methyl-6-methoxy-1,4-benzoquinone <=> 2-Polyprenyl-3-methyl-5-hydroxy-6-methoxy-1,4-benzoquinone. 2-Polyprenyl-3-methyl-6-methoxy-1,4-benzoquinone + Reduced acceptor + Oxygen <=> 2-Polyprenyl-3-methyl-5-hydroxy-6-methoxy-1,4-benzoquinone + Acceptor + H2O (R08775, EC 1.14.13.-). Catalysed by 3-demethoxyubiquinol 3-hydroxylase: SPSK_09652.
* 2-Polyprenyl-3-methyl-5-hydroxy-6-methoxy-1,4-benzoquinone <=> Ubiquinone. 2-Polyprenyl-3-methyl-5-hydroxy-6-methoxy-1,4-benzoquinone + S-Adenosyl-L-methionine <=> Ubiquinone + S-Adenosyl-L-homocysteine (R08781, EC 2.1.1.64). Catalysed by polyprenyldihydroxybenzoate methyltransferase / 3-demethylubiquinol 3-O-methyltransferase: SPSK_05377.
* 2-Polyprenyl-3-methyl-6-methoxy-1,4-benzoquinone <=> 2-Polyprenyl-3-methyl-5-hydroxy-6-methoxy-1,4-benzoquinone. 2-Polyprenyl-3-methyl-6-methoxy-1,4-benzoquinone + NADH + Oxygen <=> 2-Polyprenyl-3-methyl-5-hydroxy-6-methoxy-1,4-benzoquinone + NAD+ + H2O (R13408, EC 1.14.13.253). Catalysed by 3-demethoxyubiquinone 3-hydroxylase (NADH): SPSK_09652.
* D-Fructose 6-phosphate <=> D-Fructose 1,6-bisphosphate. ATP + D-Fructose 6-phosphate <=> ADP + D-Fructose 1,6-bisphosphate (R00756, EC 2.7.1.11). Catalysed by 6-phosphofructokinase 1: SPSK_05960.
* D-Fructose 1,6-bisphosphate <=> Glycerone phosphate + D-Glyceraldehyde 3-phosphate (R01068, EC 4.1.2.13). Catalysed by fructose-bisphosphate aldolase, class II: SPSK_05365, SPSK_06486, SPSK_07851.
* D-Glyceraldehyde 3-phosphate <=> Glycerone phosphate (R01015, EC 5.3.1.1). Catalysed by triosephosphate isomerase (TIM): SPSK_05531.
* D-Glyceraldehyde 3-phosphate <=> 3-Phospho-D-glyceroyl phosphate. D-Glyceraldehyde 3-phosphate + Orthophosphate + NAD+ <=> 3-Phospho-D-glyceroyl phosphate + NADH + H+ (R01061, EC 1.2.1.12). Catalysed by glyceraldehyde 3-phosphate dehydrogenase (phosphorylating): SPSK_00294.
* D-Glyceraldehyde 3-phosphate + D-Fructose 6-phosphate <=> D-Erythrose 4-phosphate + D-Xylulose 5-phosphate. D-Fructose 6-phosphate + D-Glyceraldehyde 3-phosphate <=> D-Erythrose 4-phosphate + D-Xylulose 5-phosphate (R01067, EC 2.2.1.1). Catalysed by transketolase: SPSK_04927.
* D-Glyceraldehyde 3-phosphate + Sedoheptulose 7-phosphate <=> D-Xylulose 5-phosphate + D-Ribose 5-phosphate. Sedoheptulose 7-phosphate + D-Glyceraldehyde 3-phosphate <=> D-Ribose 5-phosphate + D-Xylulose 5-phosphate (R01641, EC 2.2.1.1). Catalysed by transketolase: SPSK_04927.
* D-Ribose 5-phosphate <=> 5-Phospho-alpha-D-ribose 1-diphosphate. ATP + D-Ribose 5-phosphate <=> AMP + 5-Phospho-alpha-D-ribose 1-diphosphate (R01049, EC 2.7.6.1). Catalysed by ribose-phosphate pyrophosphokinase: SPSK_01711, SPSK_04303, SPSK_09028.
* D-Ribose 5-phosphate <=> D-Ribulose 5-phosphate (R01056, EC 5.3.1.6). Catalysed by ribose 5-phosphate isomerase A: SPSK_07846; ribose 5-phosphate isomerase B: SPSK_08017.
* D-Glyceraldehyde 3-phosphate + Sedoheptulose 7-phosphate <=> D-Erythrose 4-phosphate + D-Fructose 6-phosphate. Sedoheptulose 7-phosphate + D-Glyceraldehyde 3-phosphate <=> D-Erythrose 4-phosphate + D-Fructose 6-phosphate (R08575, EC 2.2.1.2). Catalysed by transaldolase: SPSK_06378, SPSK_09195, SPSK_09361.
* D-Fructose 6-phosphate <=> D-Fructose 1,6-bisphosphate. D-Fructose 1,6-bisphosphate + H2O <=> D-Fructose 6-phosphate + Orthophosphate (R00762, EC 3.1.3.11). Catalysed by fructose-1,6-bisphosphatase I: SPSK_04368.
* L-2-Aminoadipate <=> 2-Oxoadipate. L-2-Aminoadipate + 2-Oxoglutarate <=> 2-Oxoadipate + L-Glutamate (R01939, EC 2.6.1.39). Catalysed by aromatic amino acid aminotransferase I / 2-aminoadipate transaminase: SPSK_08879.
* 2-Oxoadipate <=> Glutaryl-CoA. 2-Oxoadipate + CoA + NAD+ <=> Glutaryl-CoA + CO2 + NADH + H+ (R01933, EC 1.2.1.-). Catalysed by dihydrolipoyl dehydrogenase: SPSK_00489; 2-oxoglutarate dehydrogenase E2 component (dihydrolipoamide succinyltransferase): SPSK_00516.
* Glutaryl-CoA <=> Crotonoyl-CoA. Glutaryl-CoA + Electron-transferring flavoprotein <=> Crotonoyl-CoA + Reduced electron-transferring flavoprotein + CO2 (R02488, EC 1.3.8.6). Catalysed by glutaryl-CoA dehydrogenase: SPSK_07375.
* L-2-Aminoadipate <=> L-2-Aminoadipate adenylate. L-2-Aminoadipate + ATP <=> L-2-Aminoadipate adenylate + Diphosphate (R03098, EC 1.2.1.95). Catalysed by L-2-aminoadipate reductase: SPSK_02958.
* L-2-Aminoadipate adenylate <=> alpha-Aminoadipoyl-S-acyl enzyme. L-2-Aminoadipate adenylate + Holo-Lys2 <=> alpha-Aminoadipoyl-S-acyl enzyme + AMP (R04863, EC 1.2.1.95). Catalysed by L-2-aminoadipate reductase: SPSK_02958.
* alpha-Aminoadipoyl-S-acyl enzyme <=> L-2-Aminoadipate 6-semialdehyde. alpha-Aminoadipoyl-S-acyl enzyme + NADPH + H+ <=> L-2-Aminoadipate 6-semialdehyde + Holo-Lys2 + NADP+ (R04390, EC 1.2.1.95). Catalysed by L-2-aminoadipate reductase: SPSK_02958.
* N6-(L-1,3-Dicarboxypropyl)-L-lysine <=> L-Lysine. N6-(L-1,3-Dicarboxypropyl)-L-lysine + NAD+ + H2O <=> L-Lysine + 2-Oxoglutarate + NADH + H+ (R00715, EC 1.5.1.7). Catalysed by saccharopine dehydrogenase (NAD+, L-lysine forming): SPSK_03427.
* L-2-Aminoadipate 6-semialdehyde <=> N6-(L-1,3-Dicarboxypropyl)-L-lysine. N6-(L-1,3-Dicarboxypropyl)-L-lysine + NADP+ + H2O <=> L-Glutamate + L-2-Aminoadipate 6-semialdehyde + NADPH + H+ (R02315, EC 1.5.1.10). Catalysed by saccharopine dehydrogenase (NADP+, L-glutamate forming): SPSK_03190.
* Cephalosporin C <=> (7R)-7-(5-Carboxy-5-oxopentanoyl)aminocephalosporinate. Cephalosporin C + H2O + Oxygen <=> (7R)-7-(5-Carboxy-5-oxopentanoyl)aminocephalosporinate + Ammonia + Hydrogen peroxide (R07400, EC 1.4.3.3). Catalysed by D-amino-acid oxidase: SPSK_00810, SPSK_09289, SPSK_09377, SPSK_09463.
* S-Adenosyl-L-methionine <=> S-Adenosylmethioninamine. S-Adenosyl-L-methionine + H+ <=> S-Adenosylmethioninamine + CO2 (R00178, EC 4.1.1.50). Catalysed by S-adenosylmethionine decarboxylase: SPSK_07299.
* L-Arginine <=> Urea + L-Ornithine. L-Arginine + H2O <=> L-Ornithine + Urea (R00551, EC 3.5.3.1). Catalysed by arginase: SPSK_04404.
* Prephenate <=> 3-(4-Hydroxyphenyl)pyruvate. Prephenate + NADP+ <=> 3-(4-Hydroxyphenyl)pyruvate + CO2 + NADPH + H+ (R01730, EC 1.3.1.13). Catalysed by prephenate dehydrogenase (NADP+): SPSK_07157.
* Isocitrate <=> 2-Oxoglutarate. Isocitrate + NAD+ <=> 2-Oxoglutarate + CO2 + NADH + H+ (R00709, EC 1.1.1.41). Catalysed by isocitrate dehydrogenase (NAD+): SPSK_01714, SPSK_09281.
* Isocitrate <=> Oxalosuccinate. Isocitrate + NADP+ <=> Oxalosuccinate + NADPH + H+ (R01899, EC 1.1.1.42). Catalysed by isocitrate dehydrogenase: SPSK_09014.
* Oxalosuccinate <=> 2-Oxoglutarate. Oxalosuccinate <=> 2-Oxoglutarate + CO2 (R00268, EC 1.1.1.42). Catalysed by isocitrate dehydrogenase: SPSK_09014.
* (S)-Malate <=> Fumarate. (S)-Malate <=> Fumarate + H2O (R01082, EC 4.2.1.2). Catalysed by fumarate hydratase, class II: SPSK_09005.
* D-Glucose 1-phosphate <=> alpha-D-Glucose 6-phosphate (R00959, EC 5.4.2.2). Catalysed by phosphoglucomutase: SPSK_08927.
* alpha-D-Glucose 6-phosphate <=> beta-D-Glucose 6-phosphate (R02739, EC 5.1.3.15, 5.3.1.9). Catalysed by glucose-6-phosphate 1-epimerase: SPSK_01217; glucose-6-phosphate isomerase: SPSK_08908.
* beta-D-Glucose 6-phosphate <=> D-Glucono-1,5-lactone 6-phosphate. beta-D-Glucose 6-phosphate + NADP+ <=> D-Glucono-1,5-lactone 6-phosphate + NADPH + H+ (R02736, EC 1.1.1.363, 1.1.1.49). Catalysed by glucose-6-phosphate 1-dehydrogenase: SPSK_08785.
* D-Glucono-1,5-lactone 6-phosphate <=> 6-Phospho-D-gluconate. D-Glucono-1,5-lactone 6-phosphate + H2O <=> 6-Phospho-D-gluconate (R02035, EC 3.1.1.31). Catalysed by 6-phosphogluconolactonase: SPSK_07876.
* 6-Phospho-D-gluconate <=> D-Ribulose 5-phosphate. 6-Phospho-D-gluconate + NADP+ <=> D-Ribulose 5-phosphate + CO2 + NADPH + H+ (R01528, EC 1.1.1.44). Catalysed by 6-phosphogluconate dehydrogenase: SPSK_02374.
* 6-Phospho-D-gluconate <=> D-Ribulose 5-phosphate. 6-Phospho-D-gluconate + NAD+ <=> D-Ribulose 5-phosphate + CO2 + NADH + H+ (R10221, EC 1.1.1.343). Catalysed by 6-phosphogluconate dehydrogenase: SPSK_02374.
* beta-D-Glucose 6-phosphate <=> D-Glucono-1,5-lactone 6-phosphate. beta-D-Glucose 6-phosphate + NAD+ <=> D-Glucono-1,5-lactone 6-phosphate + NADH + H+ (R10907, EC 1.1.1.363). Catalysed by glucose-6-phosphate 1-dehydrogenase: SPSK_08785.
* alpha-D-Glucose 6-phosphate <=> beta-D-Fructose 6-phosphate (R02740, EC 5.3.1.9). Catalysed by glucose-6-phosphate isomerase: SPSK_08908.
* alpha-D-Glucose 6-phosphate <=> D-Fructose 6-phosphate (R13199, EC 5.3.1.9). Catalysed by glucose-6-phosphate isomerase: SPSK_08908.
* D-Glucose 1-phosphate <=> D-Glucose 6-phosphate (R08639, EC 5.4.2.2). Catalysed by phosphoglucomutase: SPSK_08927.
* D-Glucose 6-phosphate <=> D-Glucose. ATP + D-Glucose <=> ADP + D-Glucose 6-phosphate (R00299, EC 2.7.1.1). Catalysed by hexokinase: SPSK_05149, SPSK_08793, SPSK_08897, SPSK_08921.
* D-Glucono-1,5-lactone <=> D-Gluconic acid. D-Glucono-1,5-lactone + H2O <=> D-Gluconic acid (R01519, EC 3.1.1.17). Catalysed by gluconolactonase: SPSK_05251, SPSK_07487, SPSK_07725.
* D-Gluconic acid <=> 6-Phospho-D-gluconate. ATP + D-Gluconic acid <=> ADP + 6-Phospho-D-gluconate (R01737, EC 2.7.1.12). Catalysed by gluconokinase: SPSK_09770.
* D-Glucose 6-phosphate <=> D-Fructose 6-phosphate (R00771, EC 5.3.1.9). Catalysed by glucose-6-phosphate isomerase: SPSK_08908.
* D-Glucose 6-phosphate <=> 1D-myo-Inositol 3-phosphate (R07324, EC 5.5.1.4). Catalysed by myo-inositol-1-phosphate synthase: SPSK_09070.
* 1D-myo-Inositol 3-phosphate <=> myo-Inositol. 1D-myo-Inositol 3-phosphate + H2O <=> myo-Inositol + Orthophosphate (R01187, EC 3.1.3.25). Catalysed by myo-inositol-1(or 4)-monophosphatase: SPSK_00847, SPSK_09509.
* Starch <=> D-Glucose 1-phosphate. Starch + Orthophosphate <=> Amylose + D-Glucose 1-phosphate (R02111, EC 2.4.1.1). Catalysed by glycogen phosphorylase: SPSK_07089; glycogen debranching enzyme: SPSK_00070.
* Starch <=> Maltose + Dextrin. Starch <=> Dextrin + Maltose (R02112, EC 3.2.1.1). Catalysed by alpha-amylase: SPSK_03210.
* Maltodextrin <=> Maltose. Maltodextrin + H2O <=> Maltose (R11262, EC 3.2.1.1). Catalysed by alpha-amylase: SPSK_03210.
* alpha,alpha-Trehalose <=> D-Glucose. alpha,alpha-Trehalose + H2O <=> 2 D-Glucose (R00010, EC 3.2.1.28). Catalysed by alpha,alpha-trehalase: SPSK_03113, SPSK_06000.
* L-Homoserine <=> O-Succinyl-L-homoserine. Succinyl-CoA + L-Homoserine <=> CoA + O-Succinyl-L-homoserine (R01777, EC 2.3.1.46). Catalysed by homoserine O-acetyltransferase/O-succinyltransferase: SPSK_00488.
* O-Succinyl-L-homoserine <=> Succinate + L-Cystathionine. O-Succinyl-L-homoserine + L-Cysteine <=> L-Cystathionine + Succinate (R03260, EC 2.5.1.48). Catalysed by cystathionine gamma-synthase: SPSK_00448.
* Succinate <=> Succinyl-CoA. GTP + Succinate + CoA <=> GDP + Orthophosphate + Succinyl-CoA (R00432, EC 6.2.1.4). Catalysed by succinyl-CoA synthetase alpha subunit: SPSK_07522, SPSK_08680; succinyl-CoA synthetase beta subunit: SPSK_08941.
* Succinate <=> Succinyl-CoA. ITP + Succinate + CoA <=> IDP + Orthophosphate + Succinyl-CoA (R00727, EC 6.2.1.4). Catalysed by succinyl-CoA synthetase alpha subunit: SPSK_07522, SPSK_08680; succinyl-CoA synthetase beta subunit: SPSK_08941.
* Succinate <=> Fumarate. Quinone + Succinate <=> Hydroquinone + Fumarate (R02164, EC 1.3.5.1). Catalysed by succinate dehydrogenase (ubiquinone) flavoprotein subunit: SPSK_08603; succinate dehydrogenase (ubiquinone) iron-sulfur subunit: SPSK_09529; succinate dehydrogenase (ubiquinone) cytochrome b560 subunit: SPSK_09780; succinate dehydrogenase (ubiquinone) membrane anchor subunit: SPSK_00895.
* L-Threonine <=> Glycine. L-Threonine <=> Glycine + Acetaldehyde (R00751, EC 4.1.2.48). Catalysed by threonine aldolase: SPSK_03403.
* L-Threonine <=> 2-Oxobutanoate. L-Threonine <=> 2-Oxobutanoate + Ammonia (R00996, EC 4.3.1.19). Catalysed by threonine dehydratase: SPSK_06124, SPSK_07624; L-serine/L-threonine ammonia-lyase: SPSK_05364.
* dTDP-L-rhamnose <=> dTDP-4-oxo-6-deoxy-D-glucose. dTDP-L-rhamnose + NADP+ <=> dTDP-4-oxo-6-deoxy-D-glucose + NADPH + H+ (R08935, EC 1.1.1.-). Catalysed by 3,5-epimerase/4-reductase: SPSK_09656.
* Fe-coproporphyrin III <=> Coproporphyrin III. Fe-coproporphyrin III + 2 H+ <=> Coproporphyrin III + Fe2+ (R11329, EC 4.99.1.9). Catalysed by protoporphyrin/coproporphyrin ferrochelatase: SPSK_09212.
* Aminofructose 6-phosphate <=> Iminoerythrose 4-phosphate. Aminofructose 6-phosphate + D-Ribose 5-phosphate <=> Iminoerythrose 4-phosphate + Sedoheptulose 7-phosphate (R06590, EC 2.2.1.1). Catalysed by transketolase: SPSK_04927.
* Cadaverine <=> 5-Aminopentanal. Cadaverine + H2O + Oxygen <=> 5-Aminopentanal + Ammonia + Hydrogen peroxide (R06740, EC 1.4.3.21). Catalysed by primary-amine oxidase: SPSK_00016, SPSK_00724, SPSK_03130, SPSK_07167.
* AMP <=> ADP. ADP + H2O <=> AMP + Orthophosphate (R00122, EC 3.6.1.5). Catalysed by Golgi apyrase: SPSK_07107.
* AMP <=> ADP. ATP + AMP <=> 2 ADP (R00127, EC 2.7.4.3). Catalysed by adenylate kinase: SPSK_00302; adenylate kinase: SPSK_05558.
* AMP <=> IMP. AMP + H2O <=> IMP + Ammonia (R00181, EC 3.5.4.6). Catalysed by AMP deaminase: SPSK_01416.
* IMP <=> 1-(5'-Phosphoribosyl)-5-formamido-4-imidazolecarboxamide. IMP + H2O <=> 1-(5'-Phosphoribosyl)-5-formamido-4-imidazolecarboxamide (R01127, EC 3.5.4.10). Catalysed by phosphoribosylaminoimidazolecarboxamide formyltransferase / IMP cyclohydrolase: SPSK_08790.
* IMP <=> Xanthosine 5'-phosphate. IMP + NAD+ + H2O <=> Xanthosine 5'-phosphate + NADH + H+ (R01130, EC 1.1.1.205). Catalysed by IMP dehydrogenase: SPSK_04109.
* Xanthosine 5'-phosphate <=> Xanthosine. Xanthosine 5'-phosphate + H2O <=> Xanthosine + Orthophosphate (R02719, EC 3.1.3.5). Catalysed by 5'/3'-nucleotidase: SPSK_07579.
* AMP <=> ADP. Nucleoside triphosphate + AMP <=> NDP + ADP (R00333, EC 2.7.4.10). Catalysed by nucleoside-triphosphate--adenylate kinase: SPSK_05456.
* L-Asparagine <=> L-Aspartate. L-Asparagine + H2O <=> L-Aspartate + Ammonia (R00485, EC 3.5.1.1). Catalysed by L-asparaginase: SPSK_09185.
* Sulfate <=> Adenylyl sulfate. ATP + Sulfate <=> Diphosphate + Adenylyl sulfate (R00529, EC 2.7.7.4). Catalysed by sulfate adenylyltransferase: SPSK_06164.
* L-Asparagine <=> L-Aspartate. ATP + L-Aspartate + L-Glutamine + H2O <=> AMP + Diphosphate + L-Asparagine + L-Glutamate (R00578, EC 6.3.5.4). Catalysed by asparagine synthase (glutamine-hydrolysing): SPSK_08617.
* N-Acetylornithine <=> L-Ornithine. N-Acetylornithine + H2O <=> Acetate + L-Ornithine (R00669, EC 3.5.1.16). Catalysed by acetylornithine deacetylase: SPSK_00139, SPSK_09336.
* Ethanol <=> Acetaldehyde. Ethanol + NADP+ <=> Acetaldehyde + NADPH + H+ (R00746, EC 1.1.1.2). Catalysed by alcohol dehydrogenase (NADP+): SPSK_00826, SPSK_01207, SPSK_03352, SPSK_06382, SPSK_06513.
* Ethanol <=> Acetaldehyde. Ethanol + NAD+ <=> Acetaldehyde + NADH + H+ (R00754, EC 1.1.1.1). Catalysed by S-(hydroxymethyl)glutathione dehydrogenase / alcohol dehydrogenase: SPSK_05312; alcohol dehydrogenase, propanol-preferring: SPSK_01190, SPSK_05406, SPSK_06408, SPSK_07585, SPSK_07649.
* 5-Phosphoribosylamine <=> 5-Phospho-alpha-D-ribose 1-diphosphate. 5-Phosphoribosylamine + Diphosphate + L-Glutamate <=> L-Glutamine + 5-Phospho-alpha-D-ribose 1-diphosphate + H2O (R01072, EC 2.4.2.14). Catalysed by amidophosphoribosyltransferase: SPSK_08721.
* L-Leucine <=> 4-Methyl-2-oxopentanoate. L-Leucine + 2-Oxoglutarate <=> 4-Methyl-2-oxopentanoate + L-Glutamate (R01090, EC 2.6.1.42). Catalysed by branched-chain amino acid aminotransferase: SPSK_03401, SPSK_09318, SPSK_09410.
* Butanoyl-CoA <=> Crotonoyl-CoA. Butanoyl-CoA + FAD <=> FADH2 + Crotonoyl-CoA (R01175, EC 1.3.8.7). Catalysed by acyl-CoA dehydrogenase: SPSK_00035, SPSK_01710, SPSK_05227; short-chain 2-methylacyl-CoA dehydrogenase: SPSK_09149.
* alpha-D-Glucose <=> beta-D-Glucose (R01602, EC 5.1.3.3). Catalysed by aldose 1-epimerase: SPSK_07726, SPSK_09287, SPSK_09340.
* beta-D-Glucose <=> beta-D-Glucose 6-phosphate. ATP + beta-D-Glucose <=> ADP + beta-D-Glucose 6-phosphate (R01600, EC 2.7.1.1). Catalysed by hexokinase: SPSK_05149, SPSK_08793, SPSK_08897, SPSK_08921.
* alpha-D-Glucose <=> alpha-D-Glucose 6-phosphate. ATP + alpha-D-Glucose <=> ADP + alpha-D-Glucose 6-phosphate (R01786, EC 2.7.1.1). Catalysed by hexokinase: SPSK_05149, SPSK_08793, SPSK_08897, SPSK_08921.
* Homoisocitrate <=> 2-Oxoadipate. Homoisocitrate + NAD+ <=> 2-Oxoadipate + CO2 + NADH + H+ (R01934, EC 1.1.1.87). Catalysed by homoisocitrate dehydrogenase: SPSK_09424.
* 2-Hexaprenyl-3-methyl-5-hydroxy-6-methoxy-1,4-benzoquinone <=> Ubiquinone-6. 2-Hexaprenyl-3-methyl-5-hydroxy-6-methoxy-1,4-benzoquinone + S-Adenosyl-L-methionine <=> Ubiquinone-6 + S-Adenosyl-L-homocysteine (R02175, EC 2.1.1.64). Catalysed by polyprenyldihydroxybenzoate methyltransferase / 3-demethylubiquinol 3-O-methyltransferase: SPSK_05377.
* N-Acetylornithine <=> N-Acetyl-L-glutamate 5-semialdehyde. N-Acetylornithine + 2-Oxoglutarate <=> N-Acetyl-L-glutamate 5-semialdehyde + L-Glutamate (R02283, EC 2.6.1.11). Catalysed by acetylornithine aminotransferase: SPSK_04270.
* Prunasin <=> Mandelonitrile. Prunasin + H2O <=> Mandelonitrile + D-Glucose (R02558, EC 3.2.1.21). Catalysed by beta-glucosidase: SPSK_07461; beta-glucosidase: SPSK_00418, SPSK_01027, SPSK_02203, SPSK_03994, SPSK_04915, SPSK_05940, SPSK_07030, SPSK_07147.
* Prunasin <=> Amygdalin. Prunasin + D-Glucose <=> Amygdalin + H2O (R02985, EC 3.2.1.21). Catalysed by beta-glucosidase: SPSK_07461; beta-glucosidase: SPSK_00418, SPSK_01027, SPSK_02203, SPSK_03994, SPSK_04915, SPSK_05940, SPSK_07030, SPSK_07147.
* (S)-3-Hydroxybutanoyl-CoA <=> Crotonoyl-CoA. (S)-3-Hydroxybutanoyl-CoA <=> Crotonoyl-CoA + H2O (R03026, EC 4.2.1.17). Catalysed by enoyl-CoA hydratase: SPSK_09558.
* (S)-2-Methylbutanoyl-CoA <=> 2-Methylbut-2-enoyl-CoA. (S)-2-Methylbutanoyl-CoA + Acceptor <=> 2-Methylbut-2-enoyl-CoA + Reduced acceptor (R03172, EC 1.3.8.5, 1.3.8.7). Catalysed by acyl-CoA dehydrogenase: SPSK_00035, SPSK_01710, SPSK_05227; short-chain 2-methylacyl-CoA dehydrogenase: SPSK_09149.
* Links (S)-2-Methylbutanoyl-CoA and CoA. (S)-2-Methylbutanoyl-CoA + Enzyme N6-(dihydrolipoyl)lysine <=> CoA + [Dihydrolipoyllysine-residue (2-methylpropanoyl)transferase] S-(2-methylbutanoyl)dihydrolipoyllysine (R03174, EC 2.3.1.168). Catalysed by 2-oxoisovalerate dehydrogenase E2 component (dihydrolipoyl transacylase): SPSK_09017.
* Lathosterol <=> 5alpha-Cholest-8-en-3beta-ol (R03353, EC 5.3.3.5). Catalysed by cholestenol Delta-isomerase: SPSK_04462.
* 5-Phosphoribosylamine <=> 5'-Phosphoribosylglycinamide. ATP + 5-Phosphoribosylamine + Glycine <=> ADP + Orthophosphate + 5'-Phosphoribosylglycinamide (R04144, EC 6.3.4.13). Catalysed by phosphoribosylamine--glycine ligase / phosphoribosylformylglycinamidine cyclo-ligase: SPSK_02255.
* 5'-Phosphoribosylglycinamide <=> 5'-Phosphoribosyl-N-formylglycinamide. 10-Formyltetrahydrofolate + 5'-Phosphoribosylglycinamide <=> Tetrahydrofolate + 5'-Phosphoribosyl-N-formylglycinamide (R04325, EC 2.1.2.2). Catalysed by phosphoribosylglycinamide formyltransferase: SPSK_09795.
* 5'-Phosphoribosyl-N-formylglycinamide <=> 2-(Formamido)-N1-(5'-phosphoribosyl)acetamidine. ATP + 5'-Phosphoribosyl-N-formylglycinamide + L-Glutamine + H2O <=> ADP + Orthophosphate + 2-(Formamido)-N1-(5'-phosphoribosyl)acetamidine + L-Glutamate (R04463, EC 6.3.5.3). Catalysed by phosphoribosylformylglycinamidine synthase: SPSK_04828.
* 2-(Formamido)-N1-(5'-phosphoribosyl)acetamidine <=> Aminoimidazole ribotide. ATP + 2-(Formamido)-N1-(5'-phosphoribosyl)acetamidine <=> ADP + Orthophosphate + Aminoimidazole ribotide (R04208, EC 6.3.3.1). Catalysed by phosphoribosylamine--glycine ligase / phosphoribosylformylglycinamidine cyclo-ligase: SPSK_02255.
* 1-(5-Phospho-D-ribosyl)-5-amino-4-imidazolecarboxylate <=> Aminoimidazole ribotide. 1-(5-Phospho-D-ribosyl)-5-amino-4-imidazolecarboxylate <=> Aminoimidazole ribotide + CO2 (R04209, EC 4.1.1.21). Catalysed by phosphoribosylaminoimidazole carboxylase: SPSK_07276.
* 1-(5-Phospho-D-ribosyl)-5-amino-4-imidazolecarboxylate <=> 1-(5'-Phosphoribosyl)-5-amino-4-(N-succinocarboxamide)-imidazole. ATP + 1-(5-Phospho-D-ribosyl)-5-amino-4-imidazolecarboxylate + L-Aspartate <=> ADP + Orthophosphate + 1-(5'-Phosphoribosyl)-5-amino-4-(N-succinocarboxamide)-imidazole (R04591, EC 6.3.2.6). Catalysed by phosphoribosylaminoimidazole-succinocarboxamide synthase: SPSK_03508.
* 1-(5'-Phosphoribosyl)-5-amino-4-(N-succinocarboxamide)-imidazole <=> 1-(5'-Phosphoribosyl)-5-amino-4-imidazolecarboxamide. 1-(5'-Phosphoribosyl)-5-amino-4-(N-succinocarboxamide)-imidazole <=> Fumarate + 1-(5'-Phosphoribosyl)-5-amino-4-imidazolecarboxamide (R04559, EC 4.3.2.2). Catalysed by adenylosuccinate lyase: SPSK_07243.
* 1-(5'-Phosphoribosyl)-5-amino-4-imidazolecarboxamide <=> 1-(5'-Phosphoribosyl)-5-formamido-4-imidazolecarboxamide. 10-Formyltetrahydrofolate + 1-(5'-Phosphoribosyl)-5-amino-4-imidazolecarboxamide <=> Tetrahydrofolate + 1-(5'-Phosphoribosyl)-5-formamido-4-imidazolecarboxamide (R04560, EC 2.1.2.3). Catalysed by phosphoribosylaminoimidazolecarboxamide formyltransferase / IMP cyclohydrolase: SPSK_08790.
* (2S,3S)-3-Hydroxy-2-methylbutanoyl-CoA <=> 2-Methylbut-2-enoyl-CoA. (2S,3S)-3-Hydroxy-2-methylbutanoyl-CoA <=> 2-Methylbut-2-enoyl-CoA + H2O (R04204, EC 4.2.1.17). Catalysed by enoyl-CoA hydratase: SPSK_09558.
* Homoisocitrate <=> (Z)-But-1-ene-1,2,4-tricarboxylate. Homoisocitrate <=> (Z)-But-1-ene-1,2,4-tricarboxylate + H2O (R04371, EC 4.2.1.36). Catalysed by homoaconitate hydratase: SPSK_03952.
* Lathosterol <=> 7-Dehydrocholesterol. Lathosterol + 2 Ferrocytochrome b5 + Oxygen + 2 H+ <=> 7-Dehydrocholesterol + 2 Ferricytochrome b5 + 2 H2O (R07215, EC 1.14.19.20). Catalysed by Delta7-sterol 5-desaturase: SPSK_02588.
* 1,7-Dimethylxanthine <=> 1,7-Dimethyluric acid. 1,7-Dimethylxanthine + Oxygen + H2O <=> 1,7-Dimethyluric acid + Hydrogen peroxide (R07977, EC 1.17.3.2). Catalysed by xanthine dehydrogenase/oxidase: SPSK_00201.
* Very-long-chain (3R)-3-hydroxyacyl-CoA <=> Very-long-chain 3-oxoacyl-CoA. Very-long-chain (3R)-3-hydroxyacyl-CoA + NADP+ <=> Very-long-chain 3-oxoacyl-CoA + NADPH + H+ (R10826, EC 1.1.1.330). Catalysed by 17beta-estradiol 17-dehydrogenase / very-long-chain 3-oxoacyl-CoA reductase: SPSK_03465, SPSK_03472.
* Very-long-chain (3R)-3-hydroxyacyl-CoA <=> Very-long-chain trans-2,3-dehydroacyl-CoA. Very-long-chain (3R)-3-hydroxyacyl-CoA <=> Very-long-chain trans-2,3-dehydroacyl-CoA + H2O (R10827, EC 4.2.1.134). Catalysed by very-long-chain (3R)-3-hydroxyacyl-CoA dehydratase: SPSK_09777.
* Very-long-chain trans-2,3-dehydroacyl-CoA <=> Very-long-chain acyl-CoA. Very-long-chain acyl-CoA + NADP+ <=> Very-long-chain trans-2,3-dehydroacyl-CoA + NADPH + H+ (R10828, EC 1.3.1.93). Catalysed by very-long-chain enoyl-CoA reductase: SPSK_00299.
* UDP-glucose <=> D-Glucose 1-phosphate. UTP + D-Glucose 1-phosphate <=> Diphosphate + UDP-glucose (R00289, EC 2.7.7.9). Catalysed by UTP--glucose-1-phosphate uridylyltransferase: SPSK_06278.
* UDP-glucose <=> Amylose. UDP-glucose + Amylose <=> UDP + Amylose (R00292, EC 2.4.1.11). Catalysed by glycogen synthase: SPSK_04978; glycogenin: SPSK_03922.
* D-Fructose <=> D-Fructose 6-phosphate. ATP + D-Fructose <=> ADP + D-Fructose 6-phosphate (R00760, EC 2.7.1.1). Catalysed by hexokinase: SPSK_05149, SPSK_08793, SPSK_08897, SPSK_08921.
* Sucrose <=> D-Fructose. Sucrose + H2O <=> D-Fructose + D-Glucose (R00801, EC 3.2.1.20, 3.2.1.26). Catalysed by alpha-glucosidase: SPSK_04895; beta-fructofuranosidase: SPSK_02428.
* UDP-glucose <=> alpha,alpha'-Trehalose 6-phosphate. UDP-glucose + alpha-D-Glucose 6-phosphate <=> UDP + alpha,alpha'-Trehalose 6-phosphate (R02737, EC 2.4.1.15). Catalysed by trehalose 6-phosphate synthase: SPSK_04197; trehalose 6-phosphate synthase/phosphatase: SPSK_01438.
* alpha,alpha'-Trehalose 6-phosphate <=> alpha,alpha-Trehalose. alpha,alpha'-Trehalose 6-phosphate + H2O <=> alpha,alpha-Trehalose + Orthophosphate (R02778, EC 3.1.3.12). Catalysed by trehalose 6-phosphate synthase/phosphatase: SPSK_01438.
* (S)-3-Methyl-2-oxopentanoic acid + Enzyme N6-(lipoyl)lysine <=> [Dihydrolipoyllysine-residue (2-methylpropanoyl)transferase] S-(2-methylbutanoyl)dihydrolipoyllysine + CO2 (R04225, EC 1.2.4.4). Catalysed by 2-oxoisovalerate dehydrogenase E1 component subunit alpha: SPSK_01178; 2-oxoisovalerate dehydrogenase E1 component subunit beta: SPSK_09224.
* Episterol + 2 Ferrocytochrome b5 + Oxygen + 2 H+ <=> 5,7,24(28)-Ergostatrienol + 2 Ferricytochrome b5 + 2 H2O (R07505). Catalysed by Delta7-sterol 5-desaturase: SPSK_02588.
* Enzyme N6-(dihydrolipoyl)lysine + NAD+ <=> Enzyme N6-(lipoyl)lysine + NADH + H+ (R07618, EC 1.8.1.4). Catalysed by dihydrolipoyl dehydrogenase: SPSK_00489.

[Other genes on the map]
* SPSK_00477: pyruvate decarboxylase [K01568; EC 4.1.1.1]
* SPSK_06390: isopenicillin-N N-acyltransferase [K19200]
* SPSK_07564: hypothetical protein [K19200]
* SPSK_09429: isopenicillin-N N-acyltransferase [K19200]
* SPSK_01141: isopenicillin N epimerase [K20247; EC 4.4.1.36]
* SPSK_08430: alpha,alpha-trehalose-phosphate synthase (UDP-forming) [K22337]

The pathway described above: Biosynthesis of secondary metabolites - Sporothrix schenckii
KEGG pathway ssck01110

[Modules complete in this genome]
* Valine/isoleucine biosynthesis, pyruvate => valine / 2-oxobutanoate => isoleucine (M00019)
* Shikimate pathway, phosphoenolpyruvate + erythrose-4P => chorismate (M00022)
* Tryptophan biosynthesis, chorismate => tryptophan (M00023)
* Phenylalanine biosynthesis, chorismate => phenylpyruvate => phenylalanine (M00024)
* C10-C20 isoprenoid biosynthesis, non-plant eukaryotes (M00367)
* Histidine biosynthesis, PRPP => histidine (M00026)
* Glyoxylate cycle (M00012)
* Threonine biosynthesis, aspartate => homoserine => threonine (M00018)
* C5 isoprenoid biosynthesis, mevalonate pathway (M00095)
* Leucine biosynthesis, 2-oxoisovalerate => 2-oxoisocaproate (M00432)
* Heme biosynthesis, animals and fungi, glycine => heme (M00868)
* Ergothioneine biosynthesis, fungi, histidine => ergothioneine (M01061)
* Ferricrocin biosynthesis, ornithine => ferricrocin (M01070)

[Related pathways]
* Glycolysis / Gluconeogenesis; Citrate cycle (TCA cycle); Pentose phosphate pathway; Ascorbate and aldarate metabolism; Steroid biosynthesis; Ubiquinone and other terpenoid-quinone biosynthesis; Arginine biosynthesis; Purine metabolism; Caffeine metabolism; Alanine, aspartate and glutamate metabolism; Glycine, serine and threonine metabolism; Monobactam biosynthesis; Cysteine and methionine metabolism; Valine, leucine and isoleucine degradation; Valine, leucine and isoleucine biosynthesis; Lysine biosynthesis; Penicillin and cephalosporin biosynthesis; Carbapenem biosynthesis; Histidine metabolism; Tryptophan metabolism; Phenylalanine, tyrosine and tryptophan biosynthesis; Phosphonate and phosphinate metabolism; Cyanoamino acid metabolism; Starch and sucrose metabolism; Glycerophospholipid metabolism; alpha-Linolenic acid metabolism; Glyoxylate and dicarboxylate metabolism; Butanoate metabolism; Riboflavin metabolism; Pantothenate and CoA biosynthesis; Porphyrin metabolism; Terpenoid backbone biosynthesis; Carotenoid biosynthesis; Sesquiterpenoid and triterpenoid biosynthesis; Biosynthesis of various plant secondary metabolites
